One subsystem of The Consensus Genome-Scale Metabolic Model of Yeast (hongzhonglu/digital_cell_course), a genome-scale metabolic model of Saccharomyces cerevisiae S288C: 11 reactions and 8 genes.

1. 4-amino-5-hydroxymethyl-2-methylpyrimidine synthetase
   5'-phosphoribosyl-5-aminoimidazole → 4-amino-5-hydroxymethyl-2-methylpyrimidine + glycolaldehyde + H+ + phosphate  (cytoplasm)
   Genes: THI5 [YFL058W]
   MetaNetX MNXR95632
   Note: model.S(601,2491) curated (PR #222)

2. hydroxymethylpyrimidine kinase (ATP), EC 2.7.1.49, 2.7.4.7
   4-amino-5-hydroxymethyl-2-methylpyrimidine + ATP → 4-amino-2-methyl-5-phosphomethylpyrimidine + ADP + H+  (cytoplasm)
   Genes: THI20 [YOL055C] or THI21 [YPL258C] or THI22 [YPR121W]
   KEGG R03471; MetaNetX MNXR100664

3. phosphomethylpyrimidine kinase, EC 2.7.1.49, 2.7.4.7
   4-amino-2-methyl-5-phosphomethylpyrimidine + ATP → 4-amino-2-methyl-5-diphosphomethylpyrimidine + ADP  (cytoplasm)
   Genes: THI20 [YOL055C] or THI21 [YPL258C] or THI22 [YPR121W]
   Evidence: PMID 10383756
   KEGG R04509; MetaNetX MNXR103045

4. thiamine-phosphate diphosphorylase, EC 2.5.1.3, 2.7.1.50
   4-amino-2-methyl-5-diphosphomethylpyrimidine + 4-methyl-5-(2-phosphonooxyethyl)thiazole + H+ → diphosphate + TMP  (cytoplasm)
   Genes: THI6 [YPL214C]
   KEGG R03223; MetaNetX MNXR104908

5. thiamin phosphatase
   H2O + TMP → phosphate + thiamine  (cytoplasm)
   Genes: DIA3 [YDL024C]
   KEGG R02135; MetaNetX MNXR104823

6. thiaminase
   H2O + thiamine → 4-amino-5-hydroxymethyl-2-methylpyrimidine + 5-(2-hydroxyethyl)-4-methylthiazole + H+  (cytoplasm)
   KEGG R02133; MetaNetX MNXR104901

7. thiamine-phosphate kinase
   ATP + TMP → ADP + TDP  (cytoplasm)
   KEGG R00617; MetaNetX MNXR104907

8. thiazole phosphate synthesis (ribose 5-phosphate)
   H+ + L-cysteine + L-glycine + O-acetyl-L-homoserine + ribose-5-phosphate → 4-methyl-5-(2-phosphonooxyethyl)thiazole + acetate + ammonium + CO2 + gamma-aminobutyrate + 3 H2O + pyruvate  (cytoplasm)
   MetaNetX MNXR104860

9. thiazole phosphate synthesis (xylulose 5-phosphate)
   D-xylulose 5-phosphate + H+ + L-cysteine + L-glycine + O-acetyl-L-homoserine → 4-methyl-5-(2-phosphonooxyethyl)thiazole + acetate + ammonium + CO2 + gamma-aminobutyrate + 3 H2O + pyruvate  (cytoplasm)
   MetaNetX MNXR104859

10. L-cysteine:sulfur-acceptor sulfurtransferase, EC 2.8.1.7
   (sulfur carrier)-H + L-cysteine ⇌ L-alanine + (sulfur carrier)-SH  (mitochondrion)
   Genes: NFS1 [YCL017C]
   KEGG R11528; MetaNetX MNXR114822
   Note: added after new annotation (PR #142)

11. Thiamine thiazole synthase (Thiazole biosynthetic enzyme)
   L-glycine + NAD + Sulfur donor ⇌ 3 H2O + nicotinamide + ADP-5-ethyl-4-methylthiazole-2-carboxylate  (cytoplasm)
   Genes: THI4 [YGR144W]
   KEGG R10685; MetaNetX MNXR139808
   Note: added after new annotation (PR #142) | MetaNetX ID curated (PR #220)

Subsystem: Thiamine metabolism